Lactobacillus plantarum strain RI-146 (Tjmoutinho/Lactobacillus): Glycine, serine and threonine metabolism
Organism: Lactiplantibacillus plantarum
21 reactions and 30 genes.
The model file names no subsystems; reactions are grouped by the subsystem or pathway that their identifiers have in BiGG, VMH, KEGG or MetaCyc, so a group may be only a fragment of its pathway.

- ATP + L-Aspartate <=> ADP + 4-Phospho-L-aspartate in the cytosol. ATP:L-aspartate 4-phosphotransferase (EC 2.7.2.4), encoded by (1590_._378_._peg_._2603 or 1590_._378_._peg_._2989) or 1590_._378_._peg_._1713.
- NADPH + H+ + 4-Phospho-L-aspartate => NADP + Phosphate + L-Aspartate4-semialdehyde in the cytosol. L-Aspartate-4-semialdehyde:NADP+ oxidoreductase (phosphorylating) (EC 1.2.1.11), encoded by 1590_._378_._peg_._1045 or 1590_._378_._peg_._1045.
- NAD + L-Homoserine <=> NADH + H+ + L-Aspartate4-semialdehyde in the cytosol. L-Homoserine:NAD+ oxidoreductase (EC 1.1.1.3), encoded by (1590_._378_._peg_._1072 or 1590_._378_._peg_._1809) or (1590_._378_._peg_._1072 or 1590_._378_._peg_._1809).
- NADP + L-Homoserine <=> NADPH + H+ + L-Aspartate4-semialdehyde in the cytosol. L-Homoserine:NADP+ oxidoreductase (EC 1.1.1.3), encoded by (1590_._378_._peg_._1072 or 1590_._378_._peg_._1809) or (1590_._378_._peg_._1072 or 1590_._378_._peg_._1809).
- ATP + Glycerate <=> ADP + H+ + 3-Phosphoglycerate in the cytosol. ATP:(R)-glycerate 3-phosphotransferase (EC 2.7.1.31), encoded by 1590_._378_._peg_._1453 or 1590_._378_._peg_._1946.
- NAD + 3-Phosphoglycerate <=> NADH + H+ + 3-Phosphonooxypyruvate in the cytosol. 3-Phospho-D-glycerate:NAD+ 2-oxidoreductase (EC 1.1.1.95), encoded by 1590_._378_._peg_._1329 or 1590_._378_._peg_._2610 or 1590_._378_._peg_._875.
- 2-Oxoglutarate + phosphoserine <=> L-Glutamate + 3-Phosphonooxypyruvate in the cytosol. 3-Phosphoserine:2-oxoglutarate aminotransferase (EC 2.6.1.52), encoded by 1590_._378_._peg_._1330.
- NADP + Glycerate <=> NADPH + H+ + Hydroxypyruvate in the cytosol. D-Glycerate:NADP+ 2-oxidoreductase (EC 1.1.1.79, 1.1.1.81), encoded by 1590_._378_._peg_._2148 or 1590_._378_._peg_._2148.
- NAD + Glycerate <=> NADH + H+ + Hydroxypyruvate in the cytosol. D-Glycerate:NAD+ 2-oxidoreductase (EC 1.1.1.26, 1.1.1.29, 1.1.1.81), encoded by 1590_._378_._peg_._2148 or 1590_._378_._peg_._2148 or 1590_._378_._peg_._2148.
- ATP + L-Homoserine <=> ADP + H+ + O-Phospho-L-homoserine in the cytosol. ATP:L-homoserine O-phosphotransferase (EC 2.7.1.39), encoded by 1590_._378_._peg_._1808.
- H2O + O-Phospho-L-homoserine => Phosphate + L-Threonine in the cytosol. O-phospho-L-homoserine phosphate-lyase (adding water;L-threonine-forming) (EC 4.2.3.1, 4.2.99.2), encoded by 1590_._378_._peg_._903.
- Glycine + L-Arginine <=> Ornithine + Glycocyamine in the cytosol. L-Arginine:glycine amidinotransferase (EC 2.1.4.1), encoded by 1590_._378_._peg_._1934.
- NADP + Choline <=> NADPH + H+ + Betaine aldehyde in the cytosol. rxn12191 (EC 1.1.1.-, 1.1.1.1), encoded by 1590_._378_._peg_._142 or 1590_._378_._peg_._1432 or 1590_._378_._peg_._2234 or 1590_._378_._peg_._285 or 1590_._378_._peg_._690.
- NAD + Choline <=> NADH + H+ + Betaine aldehyde in the cytosol. choline dehydrogenase (EC 1.1.1.1), encoded by 1590_._378_._peg_._142 or 1590_._378_._peg_._1432 or 1590_._378_._peg_._2234 or 1590_._378_._peg_._285 or 1590_._378_._peg_._690.
- H2O + Cystathionine => NH3 + L-Cysteine + 2-Oxobutyrate in the cytosol. L-cystathionine cysteine-lyase (deaminating; 2-oxobutanoate-forming) (EC 4.4.1.1), encoded by 1590_._378_._peg_._1368.
- L-Serine + H+ + H2S <=> H2O + L-Cysteine in the cytosol. L-serine hydro-lyase (adding hydrogen sulfide, L-cysteine-forming) (EC 4.2.1.22), encoded by 1590_._378_._peg_._1369.
- D-Serine => NH3 + Pyruvate in the cytosol. D-serine ammonia-lyase (EC 4.3.1.18), encoded by 1590_._378_._peg_._887.
- L-Serine => NH3 + Pyruvate in the cytosol. L-serine ammonia-lyase (EC 4.2.1.13, 4.3.1.17, 4.3.1.19), encoded by 1590_._378_._peg_._1734 and 1590_._378_._peg_._1735.
- H2O + Glycine + 5-10-Methylenetetrahydrofolate <=> L-Serine + Tetrahydrofolate in the cytosol. 5,10-Methylenetetrahydrofolate:glycine hydroxymethyltransferase (EC 2.1.2.1), encoded by 1590_._378_._peg_._2932.
- L-Serine + Indoleglycerol phosphate => H2O + L-Tryptophan + Glyceraldehyde3-phosphate in the cytosol. L-serine hydro-lyase [adding 1-C-(indol-3-yl)glycerol 3-phosphate; L-tryptophan and glyceraldehyde-3-phosphate-forming] (EC 4.2.1.20), encoded by 1590_._378_._peg_._683 and 1590_._378_._peg_._684.
- Tetrahydrofolate + S-Aminomethyldihydrolipoylprotein => NH3 + 5-10-Methylenetetrahydrofolate + Dihydrolipolprotein in the cytosol. S-aminomethyldihydrolipoylprotein:(6S)-tetrahydrofolate aminomethyltransferase (ammonia-forming) (EC 2.1.2.10), encoded by 1590_._378_._peg_._937.

Genes: 1590_._378_._peg_._1734, 1590_._378_._peg_._1735, 1590_._378_._peg_._2603, 1590_._378_._peg_._2989, 1590_._378_._peg_._1713, 1590_._378_._peg_._1453, 1590_._378_._peg_._1946, 1590_._378_._peg_._2932, 1590_._378_._peg_._1072, 1590_._378_._peg_._1809, 1590_._378_._peg_._1045, 1590_._378_._peg_._2148, 1590_._378_._peg_._1808, 1590_._378_._peg_._1934, 1590_._378_._peg_._142, 1590_._378_._peg_._1432, 1590_._378_._peg_._2234, 1590_._378_._peg_._285, 1590_._378_._peg_._690, 1590_._378_._peg_._903, 1590_._378_._peg_._1369, 1590_._378_._peg_._1329, 1590_._378_._peg_._2610, 1590_._378_._peg_._875, 1590_._378_._peg_._937, 1590_._378_._peg_._1368, 1590_._378_._peg_._887, 1590_._378_._peg_._683, 1590_._378_._peg_._684, 1590_._378_._peg_._1330